# Cardiolipin Biosynthesis CL(a-13:0/a-25:0/a-15:0/i-14:0)[rac] (SMP0371370)

Organism: Homo sapiens
Category: Metabolite Pathway / Metabolic

## Reactions among these elements
1. Dihydroxyacetone phosphate + NADH => Glycerol 3-phosphate + NAD; catalysed by Glycerol-3-phosphate dehydrogenase [NAD(+)], cytoplasmic (GPD1)
2. Anteisotridecanoyl-CoA + Glycerol 3-phosphate => Coenzyme A + LysoPA(a-13:0/0:0); catalysed by Glycerol-3-phosphate acyltransferase (GPAM)
3. LysoPA(a-13:0/0:0) + Anteisopentacosanoyl-CoA => PA(a-13:0/a-25:0) + Coenzyme A; catalysed by 1-Acyl-sn-glycerol-3-phosphate acyltransferase epsilon (AGPAT5)
4. Cytidine triphosphate + PA(a-13:0/a-25:0) => Pyrophosphate + CDP-DG(a-13:0/a-25:0); catalysed by Phosphatidate cytidylyltransferase 2 (CDS2)
5. CDP-DG(a-13:0/a-25:0) + Glycerol 3-phosphate => PGP(a-13:0/a-25:0) + Cytidine monophosphate; catalysed by CDP-diacylglycerol--glycerol-3-phosphate 3-phosphatidyltransferase, mitochondrial (PGS1)

## Proteins
Glycerol-3-phosphate dehydrogenase [NAD(+)], cytoplasmic (GPD1, P21695); 1-Acyl-sn-glycerol-3-phosphate acyltransferase epsilon (AGPAT5, Q9NUQ2); Phosphatidate cytidylyltransferase 2 (CDS2, O95674); CDP-diacylglycerol--glycerol-3-phosphate 3-phosphatidyltransferase, mitochondrial (PGS1, Q32NB8); Phosphatidylglycerophosphatase and protein-tyrosine phosphatase 1 (PTPMT1, Q8WUK0); Cardiolipin synthase (CRLS1, Q9UJA2); Glycerol-3-phosphate acyltransferase

## Genes in the diagram
GPAM

## Metabolites
Anteisopentacosanoyl-CoA; Anteisotridecanoyl-CoA; CDP-DG(a-13:0/a-25:0); CDP-DG(a-15:0/i-14:0); Coenzyme A; Cytidine monophosphate; Cytidine triphosphate; Dihydroxyacetone phosphate; Glycerol 3-phosphate; Hydrogen Ion; LysoPA(a-13:0/0:0); NAD; NADH; PA(a-13:0/a-25:0); PG(16:0/16:0); PGP(a-13:0/a-25:0); Phosphate; Pyrophosphate; Water

## Summary
Cardiolipin (CL) is an important component of the inner mitochondrial membrane where it constitutes about 20% of the total lipid composition. It is essential for the optimal function of numerous enzymes that are involved in mitochondrial energy metabolism (Wikipedia). Cardiolipin biosynthesis occurs mainly in the mitochondria, but there also exists an alternative synthesis route for CDP-diacylglycerol that takes place in the endoplasmic reticulum. This second route may supplement this pathway. All membrane-localized enzymes are coloured dark green in the image. First, dihydroxyacetone phosphate (or glycerone phosphate) from glycolysis is used by the cytosolic enzyme glycerol-3-phosphate dehydrogenase [NAD(+)] to synthesize sn-glycerol 3-phosphate. Second, the mitochondrial outer membrane enzyme glycerol-3-phosphate acyltransferase esterifies an acyl-group to the sn-1 position of sn-glycerol 3-phosphate to form 1-acyl-sn-glycerol 3-phosphate (lysophosphatidic acid or LPA). Third, the enzyme 1-acyl-sn-glycerol-3-phosphate acyltransferase converts LPA into phosphatidic acid (PA or 1,2-diacyl-sn-glycerol 3-phosphate) by esterifying an acyl-group to the sn-2 position of the glycerol backbone. PA is then transferred to the inner mitochondrial membrane to continue cardiolipin synthesis. Fourth, magnesium-dependent phosphatidate cytidylyltransferase catalyzes the conversion of PA into CDP-diacylglycerol. Fifth, CDP-diacylglycerol--glycerol-3-phosphate 3-phosphatidyltransferase synthesizes phosphatidylglycerophosphate (PGP). Sixth, phosphatidylglycerophosphatase and protein-tyrosine phosphatase dephosphorylates PGP to form phosphatidylglycerol (PG). Last, cardiolipin synthase catalyzes the synthesis of cardiolipin by transferring a phosphatidyl group from a second CDP-diacylglycerol to PG. It requires a divalent metal cation cofactor.

## References
PMID 16678169, PMID 21173190, PMID 22409430, PMID 16460752, PMID 24549054, PMID 7772607, PMID 14702039, PMID 17974005